Organism: Homo sapiens
Category: Metabolic

## Reactions
1. NADH + Dihydroxyacetone phosphate + Hydrogen Ion => NAD + Glycerol 3-phosphate; catalyst: Glycerol-3-phosphate dehydrogenase [NAD(+)], cytoplasmic (GPD1)
2. Myristoleoyl-CoA + Glycerol 3-phosphate => Coenzyme A + LPA(14:1(9Z)/0:0); catalyst: Glycerol-3-phosphate acyltransferase 1, mitochondrial (GPAM)
3. Docosanoyl-CoA + LPA(14:1(9Z)/0:0) => Coenzyme A + PA(14:1(9Z)/22:0); catalyst: 1-acyl-sn-glycerol-3-phosphate acyltransferase alpha (AGPAT1)
4. Water + PA(14:1(9Z)/22:0) => Phosphate + DG(14:1(9Z)/22:0/0:0); catalyst: Phosphatidate phosphatase LPIN1 (LPIN1)
5. gamma-Linolenoyl-CoA + DG(14:1(9Z)/22:0/0:0) => Coenzyme A + TG(14:1(9Z)/22:0/18:3(6Z,9Z,12Z)); catalyst: Diacylglycerol O-acyltransferase 1 (DGAT1)

## Linked pathways
Glycolysis via Dihydroxyacetone phosphate

## Proteins
Glycerol-3-phosphate acyltransferase 1, mitochondrial (GPAM, Q9HCL2); Glycerol-3-phosphate dehydrogenase [NAD(+)], cytoplasmic (GPD1, P21695); 1-acyl-sn-glycerol-3-phosphate acyltransferase alpha (AGPAT1, Q99943); Diacylglycerol O-acyltransferase 1 (DGAT1, O75907); Phosphatidate phosphatase LPIN1 (LPIN1, Q14693)

## Metabolites
Coenzyme A; DG(14:1(9Z)/22:0/0:0); Dihydroxyacetone phosphate; Docosanoyl-CoA; Glycerol 3-phosphate; Hydrogen Ion; LPA(14:1(9Z)/0:0); Myristoleoyl-CoA; NAD; NADH; PA(14:1(9Z)/22:0); Phosphate; TG(14:1(9Z)/22:0/18:3(6Z,9Z,12Z)); Water; gamma-Linolenoyl-CoA

## Summary
A triglyceride (TG, triacylglycerol, TAG, or triacylglyceride) is an ester derived from glycerol and three fatty acids. Triglycerides are the main constituents of body fat in humans and other animals, as well as vegetable fat. They are also present in the blood to enable the bidirectional transference of adipose fat and blood glucose from the liver, and are a major component of human skin oils. (Wikipedia) De novo biosynthesis of triglycerides is also known as the phosphatidic acid pathway, and it is mainly associated with the liver and adipose tissue. All membrane-localized enzymes are coloured dark green in the image. First, dihydroxyacetone phosphate (or glycerone phosphate) from glycolysis is used by the cytosolic enzyme glycerol-3-phosphate dehydrogenase [NAD(+)] to synthesize sn-glycerol 3-phosphate. Second, the mitochondrial outer membrane enzyme glycerol-3-phosphate acyltransferase esterifies an acyl-group to the sn-1 position of sn-glycerol 3-phosphate to form 1-acyl-sn-glycerol 3-phosphate (lysophosphatidic acid or LPA). The next three steps are localized to the endoplasmic reticulum membrane. The enzyme 1-acyl-sn-glycerol-3-phosphate acyltransferase converts LPA into phosphatidic acid (1,2-diacyl-sn-glycerol 3-phosphate) by esterifying an acyl-group to the sn-2 position of the glycerol backbone. Next, magnesium-dependent phosphatidate phosphatase catalyzes the conversion of phosphatidic acid into diacylglycerol. Last, the enzyme diacylglycerol O-acyltransferase synthesizes triacylglycerol from diacylglycerol and a fatty acyl-CoA.

## References
PMID 18238778, PMID 21873652, PMID 16214399, PMID 8944226, PMID 24549054, PMID 7772607, PMID 14702039, PMID 17974005

Pathway: De Novo Triacylglycerol Biosynthesis TG(14:1(9Z)/22:0/18:3(6Z,9Z,12Z)) (SMP0020748, PW021623)